85698.0 (lanl/friendlyNets): Lysine degradation
Organism: Achromobacter xylosoxidans
5 reactions and 6 genes.
The model file names no subsystems; reactions are grouped by the subsystem or pathway that their identifiers have in BiGG, VMH, KEGG or MetaCyc, so a group may be only a fragment of its pathway.

reaction | equation | compartment | EC | gene rule | PMID
L-lysine carboxy-lyase (cadaverine-forming) | L-Lysine + H+ -> CO2 + Cadaverine | cytosol | 4.1.1.18 | I6I48_RS00455 or WP_053498237.1 | -
glutarate-semialdehyde:NAD+ oxidoreductase | 5-Oxopentanoate + H2O + NAD -> Glutarate + NADH + 2 H+ | cytosol | 1.2.1.20 | WP_054443632.1 or WP_024067495.1 | -
L-lysine,NADPH:oxygen oxidoreductase (6-hydroxylating) | NADPH + O2 + L-Lysine -> N6-Hydroxy-L-lysine + H2O + NADP | cytosol | 1.14.13.59 | WP_049053596.1 or WP_049053596.1 | -
Acetyl-CoA:N6-hydroxy-L-lysine 6-acetyltransferase | Acetyl-CoA + N6-Hydroxy-L-lysine -> N6-Acetyl-N6-hydroxylysine + CoA | cytosol | 2.3.1.102 | WP_024068913.1 | -
6-Amino-2-oxohexanoate cyclation | 2-Oxo-6-aminocaproate -> delta1-Piperideine-2-carboxylate + H2O + H+ | cytosol | - | - | -

Genes: I6I48_RS00455, WP_053498237.1, WP_054443632.1, WP_024067495.1, WP_049053596.1, WP_024068913.1